# Monobactam biosynthesis - Pseudomonas sp. ML2-2023-3
KEGG pathway psml00261
Organism: Pseudomonas sp. ML2-2023-3 (Prokaryotes > Bacteria > other Gammaproteobacteria > Pseudomonas)
Derived from the reference map by orthology, which does not show that the pathway is active here.
Only part of this genome's gene assignments is listed here.
Class: Metabolism > Biosynthesis of other secondary metabolites

Reactions
- Sulfate => Adenylyl sulfate. ATP + Sulfate <=> Diphosphate + Adenylyl sulfate (R00529, EC 2.7.7.4). Catalysed by bifunctional enzyme CysN/CysC: cysN (V6P94_23045); sulfate adenylyltransferase subunit 2: cysD (V6P94_23050).
- Pyruvate + L-Aspartate 4-semialdehyde => (2S,4S)-4-Hydroxy-2,3,4,5-tetrahydrodipicolinate. L-Aspartate 4-semialdehyde + Pyruvate <=> (2S,4S)-4-Hydroxy-2,3,4,5-tetrahydrodipicolinate + H2O (R10147, EC 4.3.3.7). Catalysed by 4-hydroxy-tetrahydrodipicolinate synthase: dapA (V6P94_16105).
- (2S,4S)-4-Hydroxy-2,3,4,5-tetrahydrodipicolinate => 2,3,4,5-Tetrahydrodipicolinate. 2,3,4,5-Tetrahydrodipicolinate + NAD+ + H2O <=> (2S,4S)-4-Hydroxy-2,3,4,5-tetrahydrodipicolinate + NADH + H+ (R04198, EC 1.17.1.8). Catalysed by 4-hydroxy-tetrahydrodipicolinate reductase: dapB (V6P94_23935).
- (2S,4S)-4-Hydroxy-2,3,4,5-tetrahydrodipicolinate => 2,3,4,5-Tetrahydrodipicolinate. 2,3,4,5-Tetrahydrodipicolinate + NADP+ + H2O <=> (2S,4S)-4-Hydroxy-2,3,4,5-tetrahydrodipicolinate + NADPH + H+ (R04199, EC 1.17.1.8). Catalysed by 4-hydroxy-tetrahydrodipicolinate reductase: dapB.

Other genes on the map
- asd (V6P94_13265): aspartate-semialdehyde dehydrogenase [K00133; EC 1.2.1.11]
